Path2Models BMID000000140840: Pantothenate and CoA biosynthesis
Organism: Helicobacter pylori (strain G27)
21 reactions and 21 genes.
The model assigns no subsystems; reactions are grouped by the KEGG pathway of their KEGG reaction, so a group may be only a fragment of its pathway. Arrows are two-way because the pipeline did not curate directions.

- H(+) + L-aspartate(1-) <=> CO(2) + beta-alanine zwitterion in the intracellular. L-aspartate 1-carboxy-lyase (beta-alanine-forming) (EC 4.1.1.11, 4.1.1.15), encoded by HPG27_31 or MetaCyc_GC38_36_MONOMER.
- H(+) + diphosphate(3-) + AMP + (R)-pantothenate <=> beta-alanine zwitterion + ATP + (R)-pantoate in the intracellular. (R)-Pantoate:beta-alanine ligase (AMP-forming) (EC 6.3.2.1), encoded by HPG27_6 or MetaCyc_GC38_6_MONOMER.
- H2O + (R)-pantothenate <=> beta-alanine zwitterion + (R)-pantoate in the intracellular. Pantothenate amidohydrolase (EC 3.5.1.22), encoded by HPG27_6.
- H(+) + diphosphate(3-) + AMP + (R)-4'-phosphopantothenate <=> beta-alanine zwitterion + (R)-4-phosphonatopantoate + ATP in the intracellular. (R)-4-phosphopantoate:beta-alanine ligase (AMP-forming) (EC 6.3.2.36), encoded by MetaCyc_GC38_813_MONOMER.
- H(+) + NADPH + 2-dehydropantoate <=> NADP(+) + (R)-pantoate in the intracellular. (R)-Pantoate:NADP+ 2-oxidoreductase (EC 1.1.1.169), no gene assigned.
- H(+) + 2-acetyllactate + NADPH <=> NADP(+) + 2,3-dihydroxy-3-methylbutanoate in the intracellular. 2,3-Dihydroxy-3-methylbutanoate:NADP+ oxidoreductase (isomerizing) (EC 1.1.1.86), encoded by HPG27_312 or MetaCyc_GC38_322_MONOMER.
- 2,3-dihydroxy-3-methylbutanoate <=> H2O + 3-methyl-2-oxobutanoate in the intracellular. 2,3-Dihydroxy-3-methylbutanoate hydro-lyase (EC 4.2.1.9), encoded by MetaCyc_GC38_1071_MONOMER.
- 3-methyl-2-oxobutanoate + L-glutamate <=> L-valine zwitterion + 2-oxoglutarate in the intracellular. L-Valine:2-oxoglutarate aminotransferase (EC 2.6.1.42, 2.6.1.6), encoded by HPG27_1391 or MetaCyc_GC38_1433_MONOMER.
- (6R)-5,10-methylenetetrahydrofolate + H2O + 3-methyl-2-oxobutanoate <=> (6S)-5,6,7,8-tetrahydrofolate + 2-dehydropantoate in the intracellular. 5,10-Methylenetetrahydrofolate:3-methyl-2-oxobutanoate hydroxymethyltransferase (EC 2.1.2.11), encoded by HPG27_370 or MetaCyc_GC38_381_MONOMER.
- H(+) + N-[(R)-4-phosphonatopantothenoyl]-L-cysteinate <=> CO(2) + D-pantetheine 4'-phosphate in the intracellular. N-[(R)-4'-Phosphopantothenoyl]-L-cysteine carboxy-lyase (EC 4.1.1.36), encoded by HPG27_799 or MetaCyc_GC38_813_MONOMER.
- H(+) + 2 pyruvate <=> CO(2) + 2-acetyllactate in the intracellular. pyruvate:pyruvate acetaldehydetransferase (decarboxylating) (EC 2.2.1.6, 4.1.3.18), no gene assigned.
- H(+) + D-pantetheine 4'-phosphate + ADP <=> pantetheine + ATP in the intracellular. ATP:pantothenate 4'-phosphotransferase (EC 2.7.1.33, 2.7.1.34), encoded by HPG27_816.
- H(+) + ATP + D-pantetheine 4'-phosphate <=> diphosphate(3-) + 3'-dephospho-CoA(2-) in the intracellular. ATP:pantetheine-4'-phosphate adenylyltransferase (EC 2.7.7.3), encoded by HPG27_1398 or MetaCyc_GC38_1440_MONOMER.
- H(+) + CoA + ADP <=> ATP + 3'-dephospho-CoA(2-) in the intracellular. ATP:dephospho-CoA 3'-phosphotransferase (EC 2.7.1.24), encoded by HPG27_790 or MetaCyc_GC38_803_MONOMER.
- H2O + 3'-dephospho-CoA(2-) <=> 2 H(+) + AMP + D-pantetheine 4'-phosphate in the intracellular. Dephospho-CoA nucleotidohydrolase (EC 3.6.1.9), encoded by HPG27_1398.
- H2O + holo-[acyl-carrier protein] <=> apo-[acyl-carrier protein] + D-pantetheine 4'-phosphate in the intracellular. [Acyl-carrier-protein] 4'-pantetheine-phosphohydrolase (EC 3.1.4.14), no gene assigned.
- CoA + apo-[acyl-carrier protein] <=> adenosine 3',5'-bisphosphate + holo-[acyl-carrier protein] in the intracellular. CoA:apo-[acyl-carrier-protein] pantetheinephosphotransferase (EC 2.7.8.-, 2.7.8.7), encoded by HPG27_764 or MetaCyc_GC38_777_MONOMER.
- H(+) + diphosphate(3-) + AMP + N-[(R)-4-phosphonatopantothenoyl]-L-cysteinate <=> ATP + (R)-4'-phosphopantothenate + L-cysteine zwitterion in the intracellular. (R)-4'-Phosphopantothenate:L-cysteine ligase (EC 6.3.2.5), encoded by HPG27_799.
- (R)-4'-phosphopantothenate + L-cysteine zwitterion + CTP(3-) <=> H(+) + diphosphate(3-) + CMP + N-[(R)-4-phosphonatopantothenoyl]-L-cysteinate in the intracellular. (R)-4'-Phosphopantothenate:L-cysteine ligase (EC 6.3.2.5), encoded by HPG27_799 or MetaCyc_GC38_813_MONOMER.
- H(+) + N-[(R)-4-phosphonatopantothenoyl]-L-cysteinate + ADP <=> ATP + N-[(R)-pantothenoyl]-L-cysteinate in the intracellular. ATP:pantothenate 4'-phosphotransferase (EC 2.7.1.33), encoded by HPG27_816.
- H(+) + (R)-4'-phosphopantothenate + ADP <=> ATP + (R)-pantothenate in the intracellular. ATP:pantothenate 4'-phosphotransferase (EC 2.7.1.33), encoded by HPG27_816 or MetaCyc_GC38_830_MONOMER.

Genes: HPG27_1391, MetaCyc_GC38_1433_MONOMER, HPG27_6, MetaCyc_GC38_6_MONOMER, HPG27_31, MetaCyc_GC38_36_MONOMER, HPG27_790, MetaCyc_GC38_803_MONOMER, HPG27_764, MetaCyc_GC38_777_MONOMER, HPG27_816, HPG27_799, MetaCyc_GC38_813_MONOMER, MetaCyc_GC38_830_MONOMER, HPG27_370, MetaCyc_GC38_381_MONOMER, HPG27_312, MetaCyc_GC38_322_MONOMER, HPG27_1398, MetaCyc_GC38_1440_MONOMER, MetaCyc_GC38_1071_MONOMER